AGORA2 Escherichia coli P0304816 11: Glycerophospholipid metabolism (part 2 of 2)
Organism: Escherichia coli P0304816 11
190 reactions and 28 genes.

- CDP-1,2-dianteisoheptadecanoylglycerol (14-methyl-hexadecanoyl, anteiso-C17) + Glycerol 3-phosphate => CMP + H+ + Phosphatidylglycerophosphate (14-methyl-hexadecanoyl, anteiso-C17) in the cytosol. anteisoheptadecanoyl-CDPdiacylglycerolsn-glycerol-3-phosphate 3-phosphatidyltransferase (EC 2.7.8.5), encoded by ECP030481611_RS12940 or ECP030481611_RS12185.
- H2O + Phosphatidylglycerophosphate (14-methyl-hexadecanoyl, anteiso-C17) => Phosphatidylglycerol (14-methyl-hexadecanoyl, anteiso-C17) + phosphate in the cytosol. anteisoheptadecanoyl-Phosphatidylglycerophosphate phosphohydrolase (EC 3.1.3.27), encoded by ECP030481611_RS04460 or ECP030481611_RS09685.
- CDP-1,2-dianteisoheptadecanoylglycerol (14-methyl-hexadecanoyl, anteiso-C17) + L-serine => CMP + H+ + Phosphatidylserine (14-methyl-hexadecanoyl, anteiso-C17) in the cytosol. anteisoheptadecanoyl-CDPdiacylglycerol-serine O-phosphatidyltransferase (EC 2.7.8.8), encoded by ECP030481611_RS16465.
- H+ + Phosphatidylserine (14-methyl-hexadecanoyl, anteiso-C17) => CO2 + Phosphatidylethanolamine (14-methyl-hexadecanoyl, anteiso-C17) in the cytosol. anteisoheptadecanoyl-phosphatidylserine decarboxylase (EC 4.1.1.65), encoded by ECP030481611_RS24665.
- Glycerol 3-phosphate + H+ + fa1coa,Iso-C14:0 CoA Isotetradecanoyl-CoA => 1-isotetradecanoyl-sn-glycerol 3-phosphate (12-methyl-tridecanoyl, iso-C14) + CoA in the cytosol. isotetradecanoyl-glycerol-3-phosphate O-acyltransferase (EC 2.3.1.15), encoded by ECP030481611_RS24100 or (ECP030481611_RS08340 and ECP030481611_RS19235).
- 1-isotetradecanoyl-sn-glycerol 3-phosphate (12-methyl-tridecanoyl, iso-C14) + fa1coa,Iso-C14:0 CoA Isotetradecanoyl-CoA => CoA + H+ + 1,2-diisotetradecanoyl-sn-glycerol 3-phosphate (12-methyl-tridecanoyl, iso-C14) in the cytosol. isotetradecanoyl-1-acylglycerol-3-phosphate O-acyltransferase (EC 2.3.1.51), encoded by ECP030481611_RS19030.
- CTP + H+ + 1,2-diisotetradecanoyl-sn-glycerol 3-phosphate (12-methyl-tridecanoyl, iso-C14) => CDP-1,2-diisotetradecanoylglycerol (12-methyl-tridecanoyl, iso-C14) + Diphosphate in the cytosol. isotetradecanoyl-phosphatidate cytidylyltransferase (EC 2.7.7.41), encoded by ECP030481611_RS12180 or ECP030481611_RS03020.
- CDP-1,2-diisotetradecanoylglycerol (12-methyl-tridecanoyl, iso-C14) + Glycerol 3-phosphate => CMP + H+ + Phosphatidylglycerophosphate (12-methyltridecanoyl, iso-C14) in the cytosol. isotetradecanoyl-CDPdiacylglycerolsn-glycerol-3-phosphate 3-phosphatidyltransferase (EC 2.7.8.5), encoded by ECP030481611_RS12940 or ECP030481611_RS12185.
- H2O + Phosphatidylglycerophosphate (12-methyltridecanoyl, iso-C14) => Phosphatidylglycerol (12-methyltridecanoyl, iso-C14) + phosphate in the cytosol. isotetradecanoyl-Phosphatidylglycerophosphate phosphohydrolase (EC 3.1.3.27), encoded by ECP030481611_RS04460 or ECP030481611_RS09685.
- CDP-1,2-diisotetradecanoylglycerol (12-methyl-tridecanoyl, iso-C14) + L-serine => CMP + H+ + Phosphatidylserine (12-methyl-tridecanoyl, iso-C14) in the cytosol. isotetradecanoyl-CDPdiacylglycerol-serine O-phosphatidyltransferase (EC 2.7.8.8), encoded by ECP030481611_RS16465.
- H+ + Phosphatidylserine (12-methyl-tridecanoyl, iso-C14) => CO2 + Phosphatidylethanolamine (12-methyl-tridecanoyl, iso-C14) in the cytosol. isotetradecanoyl-phosphatidylserine decarboxylase (EC 4.1.1.65), encoded by ECP030481611_RS24665.
- Glycerol 3-phosphate + H+ + fa3coa,Iso-C15:0 CoA Isopentadecanoyl-CoA => 1-isopentadecanoyl-sn-glycerol 3-phosphate (13-methyl-tetradecanoyl, iso-C15) + CoA in the cytosol. isopentadecanoyl-glycerol-3-phosphate O-acyltransferase (EC 2.3.1.15), encoded by ECP030481611_RS24100 or (ECP030481611_RS08340 and ECP030481611_RS19235).
- 1-isopentadecanoyl-sn-glycerol 3-phosphate (13-methyl-tetradecanoyl, iso-C15) + fa3coa,Iso-C15:0 CoA Isopentadecanoyl-CoA => CoA + H+ + 1,2-diisopentadecanoyl-sn-glycerol 3-phosphate (13-methyl-tetradecanoyl, iso-C15) in the cytosol. isopentadecanoyl-1-acylglycerol-3-phosphate O-acyltransferase (EC 2.3.1.51), encoded by ECP030481611_RS19030.
- CTP + H+ + 1,2-diisopentadecanoyl-sn-glycerol 3-phosphate (13-methyl-tetradecanoyl, iso-C15) => CDP-1,2-diisopentadecanoylglycerol (13-methyl-tetradecanoyl, iso-C15) + Diphosphate in the cytosol. isopentadecanoyl-phosphatidate cytidylyltransferase (EC 2.7.7.41), encoded by ECP030481611_RS12180 or ECP030481611_RS03020.
- CDP-1,2-diisopentadecanoylglycerol (13-methyl-tetradecanoyl, iso-C15) + Glycerol 3-phosphate => CMP + H+ + Phosphatidylglycerophosphate (13-methyltetradecanoyl, iso-C15) in the cytosol. isopentadecanoyl-CDPdiacylglycerolsn-glycerol-3-phosphate 3-phosphatidyltransferase (EC 2.7.8.5), encoded by ECP030481611_RS12185 or ECP030481611_RS12940.
- H2O + Phosphatidylglycerophosphate (13-methyltetradecanoyl, iso-C15) => Phosphatidylglycerol (13-methyltetradecanoyl, iso-C15) + phosphate in the cytosol. isopentadecanoyl-Phosphatidylglycerophosphate phosphohydrolase (EC 3.1.3.27), encoded by ECP030481611_RS04460 or ECP030481611_RS09685.
- CDP-1,2-diisopentadecanoylglycerol (13-methyl-tetradecanoyl, iso-C15) + L-serine => CMP + H+ + Phosphatidylserine (13-methyl-tetradecanoyl, iso-C15) in the cytosol. isopentadecanoyl-CDPdiacylglycerol-serine O-phosphatidyltransferase (EC 2.7.8.8), encoded by ECP030481611_RS16465.
- H+ + Phosphatidylserine (13-methyl-tetradecanoyl, iso-C15) => CO2 + Phosphatidylethanolamine (13-methyl-tetradecanoyl, iso-C15) in the cytosol. isopentadecanoyl-phosphatidylserine decarboxylase (EC 4.1.1.65), encoded by ECP030481611_RS24665.
- Glycerol 3-phosphate + H+ + fa6coa,Iso-C16:0 CoA Isohexadecanoyl-CoA => 1-isohexadecanoyl-sn-glycerol 3-phosphate (14-methyl-pentadecanoyl, iso-C16) + CoA in the cytosol. isohexadecanoyl-glycerol-3-phosphate O-acyltransferase (EC 2.3.1.15), encoded by ECP030481611_RS24100 or (ECP030481611_RS19235 and ECP030481611_RS08340).
- 1-isohexadecanoyl-sn-glycerol 3-phosphate (14-methyl-pentadecanoyl, iso-C16) + fa6coa,Iso-C16:0 CoA Isohexadecanoyl-CoA => CoA + H+ + 1,2-diisohexadecanoyl-sn-glycerol 3-phosphate (14-methyl-pentadecanoyl, iso-C16) in the cytosol. isohexadecanoyl-1-acylglycerol-3-phosphate O-acyltransferase (EC 2.3.1.51), encoded by ECP030481611_RS19030.
- CTP + H+ + 1,2-diisohexadecanoyl-sn-glycerol 3-phosphate (14-methyl-pentadecanoyl, iso-C16) => CDP-1,2-diisohexadecanoylglycerol (14-methyl-pentadecanoyl, iso-C16) + Diphosphate in the cytosol. isohexadecanoyl-phosphatidate cytidylyltransferase (EC 2.7.7.41), encoded by ECP030481611_RS12180 or ECP030481611_RS03020.
- CDP-1,2-diisohexadecanoylglycerol (14-methyl-pentadecanoyl, iso-C16) + Glycerol 3-phosphate => CMP + H+ + Phosphatidylglycerophosphate (14-methylpentadecanoyl, iso-C16) in the cytosol. isohexadecanoyl-CDPdiacylglycerolsn-glycerol-3-phosphate 3-phosphatidyltransferase (EC 2.7.8.5), encoded by ECP030481611_RS12940 or ECP030481611_RS12185.
- H2O + Phosphatidylglycerophosphate (14-methylpentadecanoyl, iso-C16) => Phosphatidylglycerol (14-methylpentadecanoyl, iso-C16) + phosphate in the cytosol. isohexadecanoyl-Phosphatidylglycerophosphate phosphohydrolase (EC 3.1.3.27), encoded by ECP030481611_RS04460 or ECP030481611_RS09685.
- CDP-1,2-diisohexadecanoylglycerol (14-methyl-pentadecanoyl, iso-C16) + L-serine => CMP + H+ + Phosphatidylserine (14-methyl-pentadecanoyl, iso-C16) in the cytosol. isohexadecanoyl-CDPdiacylglycerol-serine O-phosphatidyltransferase (EC 2.7.8.8), encoded by ECP030481611_RS16465.
- H+ + Phosphatidylserine (14-methyl-pentadecanoyl, iso-C16) => CO2 + Phosphatidylethanolamine (14-methyl-pentadecanoyl, iso-C16) in the cytosol. isohexadecanoyl-phosphatidylserine decarboxylase (EC 4.1.1.65), encoded by ECP030481611_RS24665.
- Glycerol 3-phosphate + fa11coa, Iso-C17:0 CoA Isoheptadecanoyl-CoA => 1-isoheptadecanoyl-sn-glycerol 3-phosphate (15-methyl-hexadecanoyl, iso-C17) + CoA in the cytosol. isoheptadecanoyl-glycerol-3-phosphate O-acyltransferase (EC 2.3.1.15), encoded by ECP030481611_RS24100 or (ECP030481611_RS19235 and ECP030481611_RS08340).
- 1-isoheptadecanoyl-sn-glycerol 3-phosphate (15-methyl-hexadecanoyl, iso-C17) + fa11coa, Iso-C17:0 CoA Isoheptadecanoyl-CoA => CoA + 1,2-diisoheptadecanoyl-sn-glycerol 3-phosphate (15-methyl-hexadecanoyl, iso-C17) in the cytosol. isoheptadecanoyl-1-acylglycerol-3-phosphate O-acyltransferase (EC 2.3.1.51), encoded by ECP030481611_RS19030.
- CTP + H+ + 1,2-diisoheptadecanoyl-sn-glycerol 3-phosphate (15-methyl-hexadecanoyl, iso-C17) => CDP-1,2-diisoheptadecanoylglycerol (15-methyl-hexadecanoyl, iso-C17) + Diphosphate in the cytosol. isoheptadecanoyl-phosphatidate cytidylyltransferase (EC 2.7.7.41), encoded by ECP030481611_RS12180 or ECP030481611_RS03020.
- CDP-1,2-diisoheptadecanoylglycerol (15-methyl-hexadecanoyl, iso-C17) + Glycerol 3-phosphate => CMP + H+ + Phosphatidylglycerophosphate (15-methyl-hexadecanoyl, iso-C17) in the cytosol. isoheptadecanoyl-CDPdiacylglycerolsn-glycerol-3-phosphate 3-phosphatidyltransferase (EC 2.7.8.5), encoded by ECP030481611_RS12185 or ECP030481611_RS12940.
- H2O + Phosphatidylglycerophosphate (15-methyl-hexadecanoyl, iso-C17) => Phosphatidylglycerol (15-methyl-hexadecanoyl, iso-C17) + phosphate in the cytosol. isoheptadecanoyl-Phosphatidylglycerophosphate phosphohydrolase (EC 3.1.3.27), encoded by ECP030481611_RS04460 or ECP030481611_RS09685.
- CDP-1,2-diisoheptadecanoylglycerol (15-methyl-hexadecanoyl, iso-C17) + L-serine => CMP + H+ + Phosphatidylserine (15-methyl-hexadecanoyl, iso-C17) in the cytosol. isoheptadecanoyl-CDPdiacylglycerol-serine O-phosphatidyltransferase (EC 2.7.8.8), encoded by ECP030481611_RS16465.
- H+ + Phosphatidylserine (15-methyl-hexadecanoyl, iso-C17) => CO2 + Phosphatidylethanolamine (15-methyl-hexadecanoyl, iso-C17) in the cytosol. isoheptadecanoyl-phosphatidylserine decarboxylase (EC 4.1.1.65), encoded by ECP030481611_RS24665.
- Glycerol 3-phosphate + NAD+ <=> Dihydroxyacetone phosphate + H+ + NADH in the cytosol. Glycerol-3-Phosphate Dehydrogenase (NAD) (EC 1.1.1.94), encoded by ECP030481611_RS21810.
- Dihydroxyacetone phosphate + H2O => glycerone + phosphate in the cytosol. Alkaline Phosphatase (EC 3.1.3.1), encoded by ECP030481611_RS04280.
- Glycerol 3-phosphate + NADP+ => Dihydroxyacetone phosphate + H+ + NADPH in the cytosol. glycerol-3-phosphate dehydrogenase (NADP) (EC 1.1.1.94), encoded by ECP030481611_RS21810.
- Glycerol 3-phosphate + Ubiquinone-8 => Dihydroxyacetone phosphate + Ubiquinol-8 in the cytosol. glycerol-3-phosphate dehydrogenase (ubiquinone-8) (EC 1.1.99.5), encoded by ECP030481611_RS20835 or (ECP030481611_RS14785 and ECP030481611_RS14780).
- Glycerol 3-phosphate + Menaquinone 8 => Dihydroxyacetone phosphate + Menaquinol 8 in the cytosol. glycerol-3-phosphate dehydrogenase (menaquinone-8) (EC 1.1.99.5), encoded by ECP030481611_RS20835 or (ECP030481611_RS14785 and ECP030481611_RS14780).
- 2-Demethylmenaquinone 8 + Glycerol 3-phosphate => 2-Demethylmenaquinol 8 + Dihydroxyacetone phosphate in the cytosol. glycerol-3-phosphate dehydrogenase (demethylmenaquinone-8) (EC 1.1.99.5), encoded by ECP030481611_RS20835 or (ECP030481611_RS14785 and ECP030481611_RS14780).
- FAD + Glycerol 3-phosphate => Dihydroxyacetone phosphate + FADH2 in the cytosol. glycerol 3 phosphate dehydrogenase FAD irreversible, encoded by ECP030481611_RS14785 or ECP030481611_RS20835 or ECP030481611_RS14780.
- CDP-1,2-ditetradecanoylglycerol + L-serine => CMP + H+ + phosphatidylserine (ditetradecanoyl, n-C14:0) in the cytosol. Phosphatidylserine syntase (n-C14:0) (EC 2.7.8.8), encoded by ECP030481611_RS16465.
- H+ + phosphatidylserine (ditetradecanoyl, n-C14:0) => CO2 + phosphatidylethanolamine (ditetradecanoyl, n-C14:0) in the cytosol. Phosphatidylserine decarboxylase (n-C14:0) (EC 4.1.1.65), encoded by ECP030481611_RS24665.
- ATP + CoA + Pimelate => AMP + Pimeloyl-CoA + Diphosphate in the cytosol. 6-carboxyhexanoate-CoA ligase (EC 6.2.1.14), no gene assigned.
- 1,2-Diacyl-sn-glycerol (didodecanoyl, n-C12:0) + ATP => ADP + H+ + 1,2-didodecanoyl-sn-glycerol 3-phosphate in the cytosol. diacylglycerol kinase (n-C12:0) (EC 2.7.1.107), encoded by ECP030481611_RS24105.
- 1,2-Diacyl-sn-glycerol (ditetradecanoyl, n-C14:0) + ATP => ADP + H+ + 1,2-ditetradecanoyl-sn-glycerol 3-phosphate in the cytosol. diacylglycerol kinase (n-C14:0) (EC 2.7.1.107), encoded by ECP030481611_RS24105.
- 1,2-Diacyl-sn-glycerol (ditetradec-7-enoyl, n-C14:1) + ATP => ADP + H+ + 1,2-ditetradec-7-enoyl-sn-glycerol 3-phosphate in the cytosol. diacylglycerol kinase (n-C14:1) (EC 2.7.1.107), encoded by ECP030481611_RS24105.
- 1,2-Diacyl-sn-glycerol (dihexadecanoyl, n-C16:0) + ATP => ADP + H+ + 1,2-dihexadecanoyl-sn-glycerol 3-phosphate in the cytosol. diacylglycerol kinase (n-C16:0) (EC 2.7.1.107), encoded by ECP030481611_RS24105.
- 1,2-Diacyl-sn-glycerol (dihexadec-9-enoyl, n-C16:1) + ATP => ADP + H+ + 1,2-dihexadec-9-enoyl-sn-glycerol 3-phosphate in the cytosol. diacylglycerol kinase (n-C16:1) (EC 2.7.1.107), encoded by ECP030481611_RS24105.
- 1,2-Diacyl-sn-glycerol (dioctadecanoyl, n-C18:0) + ATP => ADP + H+ + 1,2-dioctadecanoyl-sn-glycerol 3-phosphate in the cytosol. diacylglycerol kinase (n-C18:0) (EC 2.7.1.107), encoded by ECP030481611_RS24105.
- 1,2-Diacyl-sn-glycerol (dioctadec-11-enoyl, n-C18:1) + ATP => ADP + H+ + 1,2-dioctadec-11-enoyl-sn-glycerol 3-phosphate in the cytosol. diacylglycerol kinase (n-C18:1) (EC 2.7.1.107), encoded by ECP030481611_RS24105.
- sn-Glycero-3-phosphocholine + H2O => Choline + Glycerol 3-phosphate + H+ in the cytosol. Glycerophosphodiester Phosphodiesterase (Glycerophosphocholine) (EC 3.1.4.2, 3.1.4.46), encoded by ECP030481611_RS20950 or ECP030481611_RS14770.
- 1,2-Dianteisoheptadecanoyl-sn-glycerol + ATP => ADP + H+ + 1,2-dianteisoheptadecanoyl-sn-glycerol 3-phosphate (14-methyl-hexadecanoyl, anteiso-C17) in the cytosol. anteisoheptadecanoyl-Diacylglycerol kinase (EC 2.7.1.107), encoded by ECP030481611_RS24105.
- 1,2-Dianteisopentadecanoyl-sn-glycerol + ATP => ADP + H+ + 1,2-dianteisopentadecanoyl-sn-glycerol 3-phosphate (12-methyl-tetradecanoyl, anteiso-C15) in the cytosol. anteisopentadecanoyl-Diacylglycerol kinase (EC 2.7.1.107), encoded by ECP030481611_RS24105.
- 1,2-Diisoheptadecanoyl-sn-glycerol + ATP => ADP + H+ + 1,2-diisoheptadecanoyl-sn-glycerol 3-phosphate (15-methyl-hexadecanoyl, iso-C17) in the cytosol. isoheptadecanoyl-Diacylglycerol kinase (EC 2.7.1.107), encoded by ECP030481611_RS24105.
- 1,2-Diisohexadecanoyl-sn-glycerol + ATP => ADP + H+ + 1,2-diisohexadecanoyl-sn-glycerol 3-phosphate (14-methyl-pentadecanoyl, iso-C16) in the cytosol. isohexadecanoyl-Diacylglycerol kinase (EC 2.7.1.107), encoded by ECP030481611_RS24105.
- 1,2-Diisopentadecanoyl-sn-glycerol + ATP => ADP + H+ + 1,2-diisopentadecanoyl-sn-glycerol 3-phosphate (13-methyl-tetradecanoyl, iso-C15) in the cytosol. isopentadecanoyl-Diacylglycerol kinase (EC 2.7.1.107), encoded by ECP030481611_RS24105.
- 1,2-Diisotetradecanoyl-sn-glycerol + ATP => ADP + H+ + 1,2-diisotetradecanoyl-sn-glycerol 3-phosphate (12-methyl-tridecanoyl, iso-C14) in the cytosol. isotetradecanoyl-Diacylglycerol kinase (EC 2.7.1.107), encoded by ECP030481611_RS24105.
- 1-Acyl-sn-glycero-3-phosphoethanolamine (n-C12:0) + H2O => laurate + sn-Glycero-3-phosphoethanolamine + H+ in the cytosol. Lysophospholipase L1 (2-acylglycerophosphoethanolamine, n-C12:0) (EC 3.1.1.5), encoded by ECP030481611_RS22965.
- sn-Glycero-3-phosphoethanolamine + H2O => Ethanolamine + Glycerol 3-phosphate + H+ in the cytosol. Glycerophosphodiester phosphodiesterase (Glycerophosphoethanolamine) (EC 3.1.4.46), encoded by ECP030481611_RS20950 or ECP030481611_RS14770.
- 1-Acyl-sn-glycero-3-phosphoethanolamine (n-C14:0) + H2O => sn-Glycero-3-phosphoethanolamine + H+ + tetradecanoate (n-C14:0) in the cytosol. Lysophospholipase L1 (2-acylglycerophosphoethanolamine, n-C14:0) (EC 3.1.1.5), encoded by ECP030481611_RS22965.
- 1-Acyl-sn-glycero-3-phosphoethanolamine (n-C14:1) + H2O => sn-Glycero-3-phosphoethanolamine + H+ + tetradecenoate (n-C14:1) in the cytosol. Lysophospholipase L1 (2-acylglycerophosphoethanolamine, n-C14:1) (EC 3.1.1.5), encoded by ECP030481611_RS22965.
- 1-Acyl-sn-glycero-3-phosphoethanolamine (n-C16:0) + H2O => sn-Glycero-3-phosphoethanolamine + H+ + Hexadecanoate (n-C16:0) in the cytosol. Lysophospholipase L1 (2-acylglycerophosphoethanolamine, n-C16:0) (EC 3.1.1.5), encoded by ECP030481611_RS22965.
- 1-Acyl-sn-glycero-3-phosphoethanolamine (n-C16:1) + H2O => sn-Glycero-3-phosphoethanolamine + H+ + Hexadecenoate (n-C16:1) in the cytosol. Lysophospholipase L1 (2-acylglycerophosphoethanolamine, n-C16:1) (EC 3.1.1.5), encoded by ECP030481611_RS22965.
- 1-Acyl-sn-glycero-3-phosphoethanolamine (n-C18:0) + H2O => sn-Glycero-3-phosphoethanolamine + H+ + octadecanoate (n-C18:0) in the cytosol. Lysophospholipase L1 (2-acylglycerophosphoethanolamine, n-C18:0) (EC 3.1.1.5), encoded by ECP030481611_RS22965.
- 1-Acyl-sn-glycero-3-phosphoethanolamine (n-C18:1) + H2O => sn-Glycero-3-phosphoethanolamine + H+ + octadecenoate (n-C18:1) in the cytosol. Lysophospholipase L1 (2-acylglycerophosphoethanolamine, n-C18:1) (EC 3.1.1.5), encoded by ECP030481611_RS22965.
- 1-Acyl-sn-glycero-3-phosphoglycerol (n-C12:0) + H2O => laurate + Glycerophosphoglycerol + H+ in the cytosol. Lysophospholipase L1 (2-acylglycerophosphoglycerol, n-C12:0) (EC 3.1.1.5), encoded by ECP030481611_RS22965.
- Glycerophosphoglycerol + H2O => Glycerol 3-phosphate + Glycerol + H+ in the cytosol. Glycerophosphodiester phosphodiesterase (Glycerophosphoglycerol) (EC 3.1.4.46), encoded by ECP030481611_RS20950 or ECP030481611_RS14770.
- 1-Acyl-sn-glycero-3-phosphoglycerol (n-C14:0) + H2O => Glycerophosphoglycerol + H+ + tetradecanoate (n-C14:0) in the cytosol. Lysophospholipase L1 (2-acylglycerophosphoglycerol, n-C14:0) (EC 3.1.1.5), encoded by ECP030481611_RS22965.
- 1-Acyl-sn-glycero-3-phosphoglycerol (n-C14:1) + H2O => Glycerophosphoglycerol + H+ + tetradecenoate (n-C14:1) in the cytosol. Lysophospholipase L1 (2-acylglycerophosphoglycerol, n-C14:1) (EC 3.1.1.5), encoded by ECP030481611_RS22965.
- 1-Acyl-sn-glycero-3-phosphoglycerol (n-C16:0) + H2O => Glycerophosphoglycerol + H+ + Hexadecanoate (n-C16:0) in the cytosol. Lysophospholipase L1 (2-acylglycerophosphoglycerol, n-C16:0) (EC 3.1.1.5), encoded by ECP030481611_RS22965.
- 1-Acyl-sn-glycero-3-phosphoglycerol (n-C16:1) + H2O => Glycerophosphoglycerol + H+ + Hexadecenoate (n-C16:1) in the cytosol. Lysophospholipase L1 (2-acylglycerophosphoglycerol, n-C16:1) (EC 3.1.1.5), encoded by ECP030481611_RS22965.
- 1-Acyl-sn-glycero-3-phosphoglycerol (n-C18:0) + H2O => Glycerophosphoglycerol + H+ + octadecanoate (n-C18:0) in the cytosol. Lysophospholipase L1 (2-acylglycerophosphoglycerol, n-C18:0) (EC 3.1.1.5), encoded by ECP030481611_RS22965.
- 1-Acyl-sn-glycero-3-phosphoglycerol (n-C18:1) + H2O => Glycerophosphoglycerol + H+ + octadecenoate (n-C18:1) in the cytosol. Lysophospholipase L1 (2-acylglycerophosphoglycerol, n-C18:1) (EC 3.1.1.5), encoded by ECP030481611_RS22965.
- 2-dodecanoyl-sn-glycerol 3-phosphate + H2O => laurate + Glycerol 3-phosphate + 2 H+ in the cytosol. Lysophospholipase L2 (2-acylglycerophosphotidate, n-C12:0) (EC 3.1.1.5), encoded by ECP030481611_RS22965.
- 2-tetradecanoyl-sn-glycerol 3-phosphate + H2O => Glycerol 3-phosphate + 2 H+ + tetradecanoate (n-C14:0) in the cytosol. Lysophospholipase L2 (2-acylglycerophosphotidate, n-C14:0) (EC 3.1.1.5), encoded by ECP030481611_RS22965.
- 2-tetradec-7-enoyl-sn-glycerol 3-phosphate + H2O => Glycerol 3-phosphate + 2 H+ + tetradecenoate (n-C14:1) in the cytosol. Lysophospholipase L2 (2-acylglycerophosphotidate, n-C14:1) (EC 3.1.1.5), encoded by ECP030481611_RS22965.
- 2-hexadecanoyl-sn-glycerol 3-phosphate + H2O => Glycerol 3-phosphate + 2 H+ + Hexadecanoate (n-C16:0) in the cytosol. Lysophospholipase L2 (2-acylglycerophosphotidate, n-C16:0) (EC 3.1.1.5), encoded by ECP030481611_RS22965.
- 2-hexadec-9-enoyl-sn-glycerol 3-phosphate + H2O => Glycerol 3-phosphate + 2 H+ + Hexadecenoate (n-C16:1) in the cytosol. Lysophospholipase L2 (2-acylglycerophosphotidate, n-C16:1) (EC 3.1.1.5), encoded by ECP030481611_RS22965.
- 2-octadecanoyl-sn-glycerol 3-phosphate + H2O => Glycerol 3-phosphate + 2 H+ + octadecanoate (n-C18:0) in the cytosol. Lysophospholipase L2 (2-acylglycerophosphotidate, n-C18:0) (EC 3.1.1.5), encoded by ECP030481611_RS22965.
- 2-octadec-11-enoyl-sn-glycerol 3-phosphate + H2O => Glycerol 3-phosphate + 2 H+ + octadecenoate (n-C18:1) in the cytosol. Lysophospholipase L2 (2-acylglycerophosphotidate, n-C18:1) (EC 3.1.1.5), encoded by ECP030481611_RS22965.
- 2-Acyl-sn-glycero-3-phosphoethanolamine (n-C12:0) + H2O => laurate + sn-Glycero-3-phosphoethanolamine + H+ in the cytosol. Lysophospholipase L2 (2-acylglycerophosphoethanolamine, n-C12:0) (EC 3.1.1.5), encoded by ECP030481611_RS22965.
- 2-Acyl-sn-glycero-3-phosphoethanolamine (n-C14:0) + H2O => sn-Glycero-3-phosphoethanolamine + H+ + tetradecanoate (n-C14:0) in the cytosol. Lysophospholipase L2 (2-acylglycerophosphoethanolamine, n-C14:0) (EC 3.1.1.5), encoded by ECP030481611_RS22965.
- 2-Acyl-sn-glycero-3-phosphoethanolamine (n-C14:1) + H2O => sn-Glycero-3-phosphoethanolamine + H+ + tetradecenoate (n-C14:1) in the cytosol. Lysophospholipase L2 (2-acylglycerophosphoethanolamine, n-C14:1) (EC 3.1.1.5), encoded by ECP030481611_RS22965.
- 2-Acyl-sn-glycero-3-phosphoethanolamine (n-C16:0) + H2O => sn-Glycero-3-phosphoethanolamine + H+ + Hexadecanoate (n-C16:0) in the cytosol. Lysophospholipase L2 (2-acylglycerophosphoethanolamine, n-C16:0) (EC 3.1.1.5), encoded by ECP030481611_RS22965.
- 2-Acyl-sn-glycero-3-phosphoethanolamine (n-C16:1) + H2O => sn-Glycero-3-phosphoethanolamine + H+ + Hexadecenoate (n-C16:1) in the cytosol. Lysophospholipase L2 (2-acylglycerophosphoethanolamine, n-C16:1) (EC 3.1.1.5), encoded by ECP030481611_RS22965.
- 2-Acyl-sn-glycero-3-phosphoethanolamine (n-C18:0) + H2O => sn-Glycero-3-phosphoethanolamine + H+ + octadecanoate (n-C18:0) in the cytosol. Lysophospholipase L2 (2-acylglycerophosphoethanolamine, n-C18:0) (EC 3.1.1.5), encoded by ECP030481611_RS22965.
- 2-Acyl-sn-glycero-3-phosphoethanolamine (n-C18:1) + H2O => sn-Glycero-3-phosphoethanolamine + H+ + octadecenoate (n-C18:1) in the cytosol. Lysophospholipase L2 (2-acylglycerophosphoethanolamine, n-C18:1) (EC 3.1.1.5), encoded by ECP030481611_RS22965.
- 2-Acyl-sn-glycero-3-phosphoglycerol (n-C12:0) + H2O => laurate + Glycerophosphoglycerol + H+ in the cytosol. Lysophospholipase L2 (2-acylglycerophosphoglycerol, n-C12:0) (EC 3.1.1.5), encoded by ECP030481611_RS22965.
- 2-Acyl-sn-glycero-3-phosphoglycerol (n-C14:0) + H2O => Glycerophosphoglycerol + H+ + tetradecanoate (n-C14:0) in the cytosol. Lysophospholipase L2 (2-acylglycerophosphoglycerol, n-C14:0) (EC 3.1.1.5), encoded by ECP030481611_RS22965.
- 2-Acyl-sn-glycero-3-phosphoglycerol (n-C14:1) + H2O => Glycerophosphoglycerol + H+ + tetradecenoate (n-C14:1) in the cytosol. Lysophospholipase L2 (2-acylglycerophosphoglycerol, n-C14:1) (EC 3.1.1.5), encoded by ECP030481611_RS22965.
- 2-Acyl-sn-glycero-3-phosphoglycerol (n-C16:0) + H2O => Glycerophosphoglycerol + H+ + Hexadecanoate (n-C16:0) in the cytosol. Lysophospholipase L2 (2-acylglycerophosphoglycerol, n-C16:0) (EC 3.1.1.5), encoded by ECP030481611_RS22965.
- 2-Acyl-sn-glycero-3-phosphoglycerol (n-C16:1) + H2O => Glycerophosphoglycerol + H+ + Hexadecenoate (n-C16:1) in the cytosol. Lysophospholipase L2 (2-acylglycerophosphoglycerol, n-C16:1) (EC 3.1.1.5), encoded by ECP030481611_RS22965.
- 2-Acyl-sn-glycero-3-phosphoglycerol (n-C18:0) + H2O => Glycerophosphoglycerol + H+ + octadecanoate (n-C18:0) in the cytosol. Lysophospholipase L2 (2-acylglycerophosphoglycerol, n-C18:0) (EC 3.1.1.5), encoded by ECP030481611_RS22965.
- 2-Acyl-sn-glycero-3-phosphoglycerol (n-C18:1) + H2O => Glycerophosphoglycerol + H+ + octadecenoate (n-C18:1) in the cytosol. Lysophospholipase L2 (2-acylglycerophosphoglycerol, n-C18:1) (EC 3.1.1.5), encoded by ECP030481611_RS22965.